Pathway: Steroid degradation - Saccharolobus islandicus L.D.8.5
KEGG pathway sii00984
Organism: Saccharolobus islandicus L.D.8.5 (Prokaryotes > Archaea > Thermoproteota > Saccharolobus)
The steps and any description are KEGG's general ones. This genome's genes are matched to them by orthology.
Only part of this genome's gene assignments is listed here.
Class: Metabolism > Xenobiotics biodegradation and metabolism

[Reactions]
3-[(3aS,4S,5R,7aS)-5-Hydroxy-7a-methyl-1-oxooctahydro-1H-inden-4-yl]-3-oxopropanoyl-CoA => Acetyl-CoA + (3aS,4S,5R,7aS)-5-Hydroxy-7a-methyl-1-oxooctahydro-1H-indene-4-carboxyl-CoA. 3-[(3aS,4S,5R,7aS)-5-Hydroxy-7a-methyl-1-oxooctahydro-1H-inden-4-yl]-3-oxopropanoyl-CoA + CoA <=> (3aS,4S,5R,7aS)-5-Hydroxy-7a-methyl-1-oxooctahydro-1H-indene-4-carboxyl-CoA + Acetyl-CoA (R13479, EC 2.3.1.16). Catalysed by acetyl-CoA acyltransferase: LD85_0293.
9-Carboxy-6-methyl-3,7-dioxononanoyl-CoA => Acetyl-CoA + 7-Carboxy-4-methyl-5-oxoheptanoyl-CoA. 9-Carboxy-6-methyl-3,7-dioxononanoyl-CoA + CoA <=> 7-Carboxy-4-methyl-5-oxoheptanoyl-CoA + Acetyl-CoA (R13483, EC 2.3.1.16). Catalysed by acetyl-CoA acyltransferase: LD85_0293.
3,24-Dioxocholest-4-en-26-oyl-CoA => Propanoyl-CoA + 3-Oxochol-4-en-24-oyl-CoA. 3,24-Dioxocholest-4-en-26-oyl-CoA + CoA <=> 3-Oxochol-4-en-24-oyl-CoA + Propanoyl-CoA (R13467, EC 2.3.1.16). Catalysed by acetyl-CoA acyltransferase: LD85_0293.
3,22-Dioxochol-4-en-24-oyl-CoA => Acetyl-CoA + 3-Oxopregnene-20-carboxyl-CoA. 3,22-Dioxochol-4-en-24-oyl-CoA + CoA <=> 3-Oxopregnene-20-carboxyl-CoA + Acetyl-CoA (R13471, EC 2.3.1.16). Catalysed by acetyl-CoA acyltransferase: LD85_0293.
